One subsystem of bin49.fa_assembly.RAST.mdl (vicru93/Community-scale-metabolic-modelling-in-AD), a genome-scale metabolic model of an organism or community that the file does not name: 6 reactions and 13 genes.
The model file names no subsystems; reactions are grouped by the subsystem or pathway that their identifiers have in BiGG, VMH, KEGG or MetaCyc, so a group may be only a fragment of its pathway.

- Glucose-1-phosphate + TTP -> PPi + dTDPglucose in the cytosol. dTTP:alpha-D-glucose-1-phosphate thymidylyltransferase (EC 2.7.7.24), encoded by bin49.fa_assembly.RAST.CDS.278_mRNA and bin49.fa_assembly.RAST.CDS.278.
- dTDPglucose -> H2O + dTDP-4-oxo-6-deoxy-D-glucose in the cytosol. dTDPglucose 4,6-hydro-lyase (EC 4.2.1.46), encoded by bin49.fa_assembly.RAST.CDS.279 and bin49.fa_assembly.RAST.CDS.279_mRNA and bin49.fa_assembly.RAST.CDS.2761 and bin49.fa_assembly.RAST.CDS.2761_mRNA.
- ATP + D-Glucose <-> ADP + H+ + D-glucose-6-phosphate in the cytosol. ATP:D-glucose 6-phosphotransferase (EC 2.7.1.1, 2.7.1.2), encoded by bin49.fa_assembly.RAST.CDS.53_mRNA and bin49.fa_assembly.RAST.CDS.53.
- D-glucose-6-phosphate <-> Inositol 3-phosphate in the cytosol. 1D-myo-inositol-3-phosphate lyase (isomerizing) (EC 5.5.1.4), encoded by bin49.fa_assembly.RAST.CDS.2321 and bin49.fa_assembly.RAST.CDS.2321_mRNA.
- H2O + Inositol 3-phosphate -> Phosphate + L-Inositol in the cytosol. 1D-myo-Inositol 3-phosphate phosphohydrolase (EC 3.1.3.25), encoded by bin49.fa_assembly.RAST.CDS.1138.
- NADP + dTDP-rhamnose <-> NADPH + H+ + dTDP-4-oxo-L-rhamnose in the cytosol. dTDP-6-deoxy-L-mannose:NADP+ 4-oxidoreductase (EC 1.1.1.133), encoded by bin49.fa_assembly.RAST.CDS.280 and bin49.fa_assembly.RAST.CDS.280_mRNA.

Subsystem: Streptomycin biosynthesis